# Microbial metabolism in diverse environments - Bacillus velezensis JS25R (part 2 of 2)
KEGG pathway bmp01120
Organism: Bacillus velezensis JS25R (Prokaryotes > Bacteria > Bacilli > Bacillus)
Genes are placed on KEGG's reference pathway by orthology. The organism may not use every step.

Further reactions
  Succinate semialdehyde <=> Succinate. Succinate semialdehyde + NADP+ + H2O <=> Succinate + NADPH + H+ (R00714, EC 1.2.1.16, 1.2.1.79). Catalysed by succinate-semialdehyde dehydrogenase / glutarate-semialdehyde dehydrogenase: gabD.
  (S)-3-Hydroxybutanoyl-CoA <=> Acetoacetyl-CoA. (S)-3-Hydroxybutanoyl-CoA + NADP+ <=> Acetoacetyl-CoA + NADPH + H+ (R01976, EC 1.1.1.157). Catalysed by 3-hydroxybutyryl-CoA dehydrogenase: mmgB.
  L-Glutamate <=> L-Glutamine. 2 L-Glutamate + NADP+ <=> L-Glutamine + 2-Oxoglutarate + NADPH + H+ (R00114, EC 1.4.1.13). Catalysed by glutamate synthase (NADPH) large chain: gltA_2; glutamate synthase (NADPH) small chain: gltB.
  L-Glutamate <=> 2-Oxoglutarate. L-Glutamate + NAD+ + H2O <=> 2-Oxoglutarate + Ammonia + NADH + H+ (R00243, EC 1.4.1.2). Catalysed by glutamate dehydrogenase: gudB (NG74_02211), rocG (NG74_03674).
  2-Oxoglutarate <=> Succinyl-CoA. 2-Oxoglutarate + CoA + NAD+ <=> Succinyl-CoA + CO2 + NADH + H+ (R08549, EC 1.2.1.105). Catalysed by 2-oxoglutarate dehydrogenase E1 component: odhA (NG74_01991); dihydrolipoyl dehydrogenase: pdhD_1, pdhD_2, lpd; 2-oxoglutarate dehydrogenase E2 component (dihydrolipoamide succinyltransferase): odhB_1 (NG74_01990).
  4-Aminobutanoate <=> Succinate semialdehyde. 4-Aminobutanoate + 2-Oxoglutarate <=> Succinate semialdehyde + L-Glutamate (R01648, EC 2.6.1.19). Catalysed by 4-aminobutyrate aminotransferase / (S)-3-amino-2-methylpropionate transaminase / 5-aminovalerate transaminase: davT.
  L-Glutamyl-tRNA(Glu) <=> (S)-4-Amino-5-oxopentanoate. L-Glutamyl-tRNA(Glu) + NADPH + H+ <=> (S)-4-Amino-5-oxopentanoate + tRNA(Glu) + NADP+ (R04109, EC 1.2.1.70). Catalysed by glutamyl-tRNA reductase: hemA (NG74_02653).
  (S)-4-Amino-5-oxopentanoate <=> 5-Aminolevulinate. 5-Aminolevulinate <=> (S)-4-Amino-5-oxopentanoate (R02272, EC 5.4.3.8). Catalysed by glutamate-1-semialdehyde 2,1-aminomutase: hemL1 (NG74_00875), hemL (NG74_02648).
  5-Aminolevulinate <=> Porphobilinogen. 2 5-Aminolevulinate <=> Porphobilinogen + 2 H2O (R00036, EC 4.2.1.24). Catalysed by porphobilinogen synthase: hemB (NG74_02649).
  Porphobilinogen <=> Hydroxymethylbilane. 4 Porphobilinogen + H2O <=> Hydroxymethylbilane + 4 Ammonia (R00084, EC 2.5.1.61). Catalysed by hydroxymethylbilane synthase: hemC (NG74_02651).
  Hydroxymethylbilane <=> Uroporphyrinogen III. Hydroxymethylbilane <=> Uroporphyrinogen III + H2O (R03165, EC 4.2.1.75). Catalysed by uroporphyrinogen-III synthase: NG74_01254, NG74_02650; uroporphyrinogen III methyltransferase / synthase: nasF (NG74_00331).
  Uroporphyrinogen III <=> Precorrin 2. 2 S-Adenosyl-L-methionine + Uroporphyrinogen III <=> 2 S-Adenosyl-L-homocysteine + Precorrin 2 (R03194, EC 2.1.1.107). Catalysed by uroporphyrin-III C-methyltransferase: sumT (NG74_01607); uroporphyrinogen III methyltransferase / synthase: nasF.
  3-Phospho-D-glycerate <=> 3-Phosphonooxypyruvate. 3-Phospho-D-glycerate + NAD+ <=> 3-Phosphonooxypyruvate + NADH + H+ (R01513, EC 1.1.1.95). Catalysed by D-3-phosphoglycerate dehydrogenase / 2-oxoglutarate reductase: yoaD (NG74_01948), serA (NG74_02222).
  Glycerone phosphate <=> Methylglyoxal. Glycerone phosphate <=> Methylglyoxal + Orthophosphate (R01016, EC 4.2.3.3). Catalysed by methylglyoxal synthase: mgsA (NG74_02162).
  D-Ribose 5-phosphate <=> 5-Phospho-alpha-D-ribose 1-diphosphate. ATP + D-Ribose 5-phosphate <=> AMP + 5-Phospho-alpha-D-ribose 1-diphosphate (R01049, EC 2.7.6.1). Catalysed by ribose-phosphate pyrophosphokinase: prs_1 (NG74_00067).
  D-Lysine <=> 6-Amino-2-oxohexanoate. D-Lysine + 2-Oxo acid <=> 6-Amino-2-oxohexanoate + D-Amino acid (R02851, EC 2.6.1.21). Catalysed by D-alanine transaminase: dat (NG74_00997).
  L-Serine <=> O-Acetyl-L-serine. L-Serine + Acetyl-CoA <=> O-Acetyl-L-serine + CoA (R00586, EC 2.3.1.30). Catalysed by serine O-acetyltransferase: cysE (NG74_00117).
  Hydrogen sulfide + O-Acetyl-L-serine <=> Acetate + L-Cysteine. O-Acetyl-L-serine + Hydrogen sulfide <=> L-Cysteine + Acetate (R00897, EC 2.5.1.47). Catalysed by cysteine synthase: cysK_1 (NG74_00091), cysK_2 (NG74_02850).
  L-Serine <=> 5,10-Methylenetetrahydromethanopterin. L-Serine + 5,6,7,8-Tetrahydromethanopterin <=> 5,10-Methylenetetrahydromethanopterin + Glycine + H2O (R09099, EC 2.1.2.1). Catalysed by glycine hydroxymethyltransferase: glyA.
  2-Phospho-D-glycerate <=> 3-Phospho-D-glycerate (R01518, EC 5.4.2.12). Catalysed by 2,3-bisphosphoglycerate-independent phosphoglycerate mutase: gpmI (NG74_03285).
  alpha-D-Glucose 6-phosphate <=> beta-D-Fructose 6-phosphate (R02740, EC 5.3.1.9). Catalysed by glucose-6-phosphate isomerase: pgi.
  4-Hydroxybenzoate <=> Phenol. 4-Hydroxybenzoate <=> Phenol + CO2 (R01238, EC 4.1.1.61). Catalysed by vanillate/4-hydroxybenzoate decarboxylase subunit C: bsdC (NG74_00359); flavin prenyltransferase: bsdB (NG74_00358); vanillate/4-hydroxybenzoate decarboxylase subunit D: bsdD (NG74_00360).
  Formate <=> CO2. Formate + NAD+ <=> H+ + CO2 + NADH (R00519, EC 1.17.1.9). Catalysed by formate dehydrogenase major subunit: NG74_01249, NG74_02554.
  2,3-Dihydroxytoluene <=> 2-Hydroxy-6-keto-2,4-heptadienoate. 2,3-Dihydroxytoluene + Oxygen <=> 2-Hydroxy-6-keto-2,4-heptadienoate (R04089, EC 1.13.11.2). Catalysed by catechol 2,3-dioxygenase: catE.
  S-(Hydroxymethyl)glutathione <=> S-Formylglutathione. S-(Hydroxymethyl)glutathione + NAD+ <=> S-Formylglutathione + NADH + H+ (R06983, EC 1.1.1.284). Catalysed by S-(hydroxymethyl)glutathione dehydrogenase / alcohol dehydrogenase: fdhA (NG74_00338), fdm (NG74_00561).
  D-Gluconic acid <=> 6-Phospho-D-gluconate. ATP + D-Gluconic acid <=> ADP + 6-Phospho-D-gluconate (R01737, EC 2.7.1.12). Catalysed by gluconokinase: xylB_2 (NG74_03300).
  D-Gluconic acid <=> 2-Keto-D-gluconic acid. D-Gluconic acid + NADP+ <=> 2-Keto-D-gluconic acid + NADPH + H+ (R01739, EC 1.1.1.215). Catalysed by glyoxylate/hydroxypyruvate/2-ketogluconate reductase: ghrB.
  L-Aspartate 4-semialdehyde <=> (2S,4S)-4-Hydroxy-2,3,4,5-tetrahydrodipicolinate. L-Aspartate 4-semialdehyde + Pyruvate <=> (2S,4S)-4-Hydroxy-2,3,4,5-tetrahydrodipicolinate + H2O (R10147, EC 4.3.3.7). Catalysed by 4-hydroxy-tetrahydrodipicolinate synthase: dapA_1 (NG74_00544), dapA_2 (NG74_01722).
  3-Hydroxypimeloyl-CoA <=> 3-Oxopimeloyl-CoA. 3-Hydroxypimeloyl-CoA + NAD+ <=> 3-Oxopimeloyl-CoA + NADH + H+ (R05305, EC 1.1.1.35). Catalysed by 3-hydroxyacyl-CoA dehydrogenase: fadN.
  3-Oxopimeloyl-CoA <=> Glutaryl-CoA. 3-Oxopimeloyl-CoA + CoA <=> Glutaryl-CoA + Acetyl-CoA (R05586, EC 2.3.1.16). Catalysed by acetyl-CoA acyltransferase: fadA.
  (S)-Allantoin <=> Allantoate. (S)-Allantoin + H2O <=> Allantoate (R02425, EC 3.5.2.5). Catalysed by allantoinase: allB (NG74_03099).
  Urea <=> HCO3- + Ammonia. Urea + 2 H2O <=> HCO3- + 2 Ammonia (R13420, EC 3.5.1.5). Catalysed by urease subunit alpha: ureC (NG74_03556); urease subunit beta: ureB (NG74_03557); urease subunit gamma: ureA (NG74_03558).
  Ammonia <=> L-Glutamine. ATP + L-Glutamate + Ammonia <=> ADP + Orthophosphate + L-Glutamine (R00253, EC 6.3.1.2). Catalysed by glutamine synthetase: glnA (NG74_01795).
  Allantoate <=> (S)-Ureidoglycine. Allantoate + H2O <=> (S)-Ureidoglycine + Ammonia + CO2 (R02423, EC 3.5.3.9). Catalysed by allantoate deiminase: pucF (NG74_03107).
  3'-Phosphoadenylyl sulfate <=> Adenylyl sulfate. 3'-Phosphoadenylyl sulfate + H2O <=> Adenylyl sulfate + Orthophosphate (R00508, EC 3.1.3.7). Catalysed by bifunctional oligoribonuclease and PAP phosphatase NrnA: nrnA_1 (NG74_02778).
  O-Succinyl-L-homoserine + Hydrogen sulfide <=> L-Homocysteine + Succinate (R01288, EC 2.5.1.48). Catalysed by cystathionine gamma-synthase: metI (NG74_01210).
  Hydrogen sulfide <=> Polysulfide. n Hydrogen sulfide + n Quinone <=> Polysulfide + n Hydroquinone (R10152, EC 1.8.5.4). Catalysed by sulfide:quinone oxidoreductase: fccB (NG74_02063).
  D-Glucose 1-phosphate <=> UDP-glucose. UTP + D-Glucose 1-phosphate <=> Diphosphate + UDP-glucose (R00289, EC 2.7.7.9). Catalysed by UTP--glucose-1-phosphate uridylyltransferase: gtaB_1 (NG74_01907), gtaB_2 (NG74_03458).
  UDP-glucose <=> UDP-glucuronate. UDP-glucose + H2O + 2 NAD+ <=> UDP-glucuronate + 2 NADH + 2 H+ (R00286, EC 1.1.1.22). Catalysed by UDPglucose 6-dehydrogenase: tuaD (NG74_03449), ywqF (NG74_03519).
  Ethanol <=> Acetaldehyde. Ethanol + NADP+ <=> Acetaldehyde + NADPH + H+ (R00746, EC 1.1.1.2). Catalysed by alcohol dehydrogenase (NADP+): adhA (NG74_00549).
  Ethanol <=> Acetaldehyde. Ethanol + NAD+ <=> Acetaldehyde + NADH + H+ (R00754, EC 1.1.1.1). Catalysed by S-(hydroxymethyl)glutathione dehydrogenase / alcohol dehydrogenase: fdhA, fdm; alcohol dehydrogenase, propanol-preferring: adh_1 (NG74_01817).
  D-Fructose 1-phosphate <=> Glycerone phosphate. D-Fructose 1-phosphate <=> Glycerone phosphate + D-Glyceraldehyde (R02568, EC 4.1.2.13). Catalysed by fructose-bisphosphate aldolase, class II: fbaA.
  alpha-D-Glucose <=> beta-D-Glucose (R01602, EC 5.1.3.3). Catalysed by aldose 1-epimerase: galM (NG74_01924).
  beta-D-Glucose <=> D-Glucono-1,5-lactone. beta-D-Glucose + NAD+ <=> D-Glucono-1,5-lactone + NADH + H+ (R01520, EC 1.1.1.47). Catalysed by glucose 1-dehydrogenase: ycdF (NG74_00288), gdh (NG74_00395).
  beta-D-Glucose <=> D-Glucono-1,5-lactone. beta-D-Glucose + NADP+ <=> D-Glucono-1,5-lactone + NADPH + H+ (R01521, EC 1.1.1.47). Catalysed by glucose 1-dehydrogenase: ycdF, gdh.
  beta-D-Glucose <=> beta-D-Glucose 6-phosphate. ATP + beta-D-Glucose <=> ADP + beta-D-Glucose 6-phosphate (R01600, EC 2.7.1.2). Catalysed by glucokinase: glcK (NG74_02424).
  alpha-D-Glucose <=> alpha-D-Glucose 6-phosphate. ATP + alpha-D-Glucose <=> ADP + alpha-D-Glucose 6-phosphate (R01786, EC 2.7.1.2). Catalysed by glucokinase: glcK.
  D-Glucose 1-phosphate <=> alpha-D-Glucose 6-phosphate (R00959, EC 5.4.2.2). Catalysed by phosphoglucomutase: pgcA (NG74_00964).
  myo-Inositol <=> 2,4,6/3,5-Pentahydroxycyclohexanone. myo-Inositol + NAD+ <=> 2,4,6/3,5-Pentahydroxycyclohexanone + NADH + H+ (R01183, EC 1.1.1.18). Catalysed by myo-inositol 2-dehydrogenase / D-chiro-inositol 1-dehydrogenase: iolG (NG74_03846).
  2,4,6/3,5-Pentahydroxycyclohexanone <=> 3D-3,5/4-Trihydroxycyclohexane-1,2-dione. 2,4,6/3,5-Pentahydroxycyclohexanone <=> 3D-3,5/4-Trihydroxycyclohexane-1,2-dione + H2O (R02782, EC 4.2.1.44). Catalysed by inosose dehydratase: iolE_2 (NG74_03848).
  3D-3,5/4-Trihydroxycyclohexane-1,2-dione <=> 5-Deoxy-D-glucuronate. 3D-3,5/4-Trihydroxycyclohexane-1,2-dione + H2O <=> 5-Deoxy-D-glucuronate (R08603, EC 3.7.1.22). Catalysed by 3D-(3,5/4)-trihydroxycyclohexane-1,2-dione acylhydrolase (decyclizing): iolD (NG74_03849).
  5-Deoxy-D-glucuronate <=> 2-Deoxy-5-keto-D-gluconic acid (R08503, EC 5.3.1.30). Catalysed by 5-deoxy-glucuronate isomerase: iolB (NG74_03851).
  2-Deoxy-5-keto-D-gluconic acid <=> 2-Deoxy-5-keto-D-gluconic acid 6-phosphate. 2-Deoxy-5-keto-D-gluconic acid + ATP <=> 2-Deoxy-5-keto-D-gluconic acid 6-phosphate + ADP (R05661, EC 2.7.1.92). Catalysed by 5-dehydro-2-deoxygluconokinase: iolC_2 (NG74_03850).
  2-Deoxy-5-keto-D-gluconic acid 6-phosphate <=> Glycerone phosphate. 2-Deoxy-5-keto-D-gluconic acid 6-phosphate <=> 3-Oxopropanoate + Glycerone phosphate (R05378, EC 4.1.2.29). Catalysed by 6-phospho-5-dehydro-2-deoxy-D-gluconate aldolase: iolJ (NG74_03843).
  Benzoyl phosphate <=> Benzoate. Benzoyl phosphate + H2O <=> Benzoate + Orthophosphate (R01421, EC 3.6.1.7). Catalysed by acylphosphatase: acyP (NG74_00777).
  D-Glucuronate <=> D-Fructuronate (R01482, EC 5.3.1.12). Catalysed by glucuronate isomerase: uxaC.
  L-Homoserine <=> O-Phospho-L-homoserine. ATP + L-Homoserine <=> ADP + O-Phospho-L-homoserine (R01771, EC 2.7.1.39). Catalysed by homoserine kinase: thrB_2 (NG74_03084).
  O-Phospho-L-homoserine <=> L-Threonine. O-Phospho-L-homoserine + H2O <=> L-Threonine + Orthophosphate (R01466, EC 4.2.3.1). Catalysed by threonine synthase: thrC (NG74_03085).
  L-Homoserine <=> L-Aspartate 4-semialdehyde. L-Homoserine + NAD+ <=> L-Aspartate 4-semialdehyde + NADH + H+ (R01773, EC 1.1.1.3). Catalysed by homoserine dehydrogenase: hom (NG74_03086).
  L-Homoserine <=> L-Aspartate 4-semialdehyde. L-Homoserine + NADP+ <=> L-Aspartate 4-semialdehyde + NADPH + H+ (R01775, EC 1.1.1.3). Catalysed by homoserine dehydrogenase: hom.
  L-Homoserine <=> O-Succinyl-L-homoserine. Succinyl-CoA + L-Homoserine <=> CoA + O-Succinyl-L-homoserine (R01777, EC 2.3.1.46). Catalysed by homoserine O-succinyltransferase/O-acetyltransferase: metA (NG74_02098).
  Pectate <=> 4-(4-Deoxy-alpha-D-gluc-4-enuronosyl)-D-galacturonate. Pectate <=> 4-(4-Deoxy-alpha-D-gluc-4-enuronosyl)-D-galacturonate + Pectate (R02361, EC 4.2.2.2). Catalysed by pectate lyase: pel (NG74_00761).
  (S)-Lactate <=> Pyruvate. (S)-Lactate + NAD+ <=> Pyruvate + NADH + H+ (R00703, EC 1.1.1.27). Catalysed by L-lactate dehydrogenase: ldh_1 (NG74_00309).
  4-Hydroxyphenylacetate <=> 3,4-Dihydroxyphenylacetate. 4-Hydroxyphenylacetate + Oxygen + NADH + H+ <=> 3,4-Dihydroxyphenylacetate + NAD+ + H2O (R02698, EC 1.14.14.9). Catalysed by 4-hydroxyphenylacetate 3-monooxygenase: NG74_00247.
  N-Succinyl-LL-2,6-diaminoheptanedioate <=> LL-2,6-Diaminoheptanedioate. N-Succinyl-LL-2,6-diaminoheptanedioate + H2O <=> Succinate + LL-2,6-Diaminoheptanedioate (R02734, EC 3.5.1.18). Catalysed by succinyl-diaminopimelate desuccinylase: NG74_02851.
  LL-2,6-Diaminoheptanedioate <=> meso-2,6-Diaminoheptanedioate (R02735, EC 5.1.1.7). Catalysed by diaminopimelate epimerase: dapF (NG74_03077).
  meso-2,6-Diaminoheptanedioate <=> L-Lysine. meso-2,6-Diaminoheptanedioate <=> L-Lysine + CO2 (R00451, EC 4.1.1.20). Catalysed by diaminopimelate decarboxylase: lysA (NG74_02250).
  4-Hydroxy-3-methoxy-benzaldehyde <=> Vanillate. 4-Hydroxy-3-methoxy-benzaldehyde + NAD+ + H2O <=> Vanillate + NADH + H+ (R05699, EC 1.2.1.67). Catalysed by vanillin dehydrogenase: yfmT (NG74_00748).
  D-Fructose <=> D-Fructose 1-phosphate. Protein N(pi)-phospho-L-histidine + D-Fructose <=> Protein histidine + D-Fructose 1-phosphate (R03232, EC 2.7.1.202). Catalysed by fructose PTS system EIIBC or EIIC component: fruA (NG74_01472).
  D-Allose 6-phosphate <=> D-Allulose 6-phosphate (R09030, EC 5.3.1.6). Catalysed by ribose 5-phosphate isomerase B: ywlF.
  3-Hydroxy-3-(4-methylpent-3-en-1-yl)glutaryl-CoA <=> 7-Methyl-3-oxo-6-octenoyl-CoA. 3-Hydroxy-3-(4-methylpent-3-en-1-yl)glutaryl-CoA <=> 7-Methyl-3-oxo-6-octenoyl-CoA + Acetate (R08090, EC 4.1.3.4). Catalysed by hydroxymethylglutaryl-CoA lyase: yngG (NG74_01911).
  7-Methyl-3-oxo-6-octenoyl-CoA <=> 5-Methylhex-4-enoyl-CoA + Acetyl-CoA. 7-Methyl-3-oxo-6-octenoyl-CoA + CoA <=> 5-Methylhex-4-enoyl-CoA + Acetyl-CoA (R08091, EC 2.3.1.16). Catalysed by acetyl-CoA acyltransferase: fadA.
  5-Methyl-3-oxo-4-hexenoyl-CoA <=> 3-Methylcrotonyl-CoA. 5-Methyl-3-oxo-4-hexenoyl-CoA + CoA <=> 3-Methylcrotonyl-CoA + Acetyl-CoA (R08095, EC 2.3.1.16). Catalysed by acetyl-CoA acyltransferase: fadA.
  O-Phospho-L-serine <=> 3-Phosphonooxypyruvate. O-Phospho-L-serine + 2-Oxoglutarate <=> 3-Phosphonooxypyruvate + L-Glutamate (R04173, EC 2.6.1.52). Catalysed by phosphoserine aminotransferase: serC (NG74_01034).
  2,3,4,5-Tetrahydrodipicolinate <=> (2S,4S)-4-Hydroxy-2,3,4,5-tetrahydrodipicolinate. 2,3,4,5-Tetrahydrodipicolinate + NAD+ + H2O <=> (2S,4S)-4-Hydroxy-2,3,4,5-tetrahydrodipicolinate + NADH + H+ (R04198, EC 1.17.1.8). Catalysed by 4-hydroxy-tetrahydrodipicolinate reductase: dapB (NG74_02163).
  2,3,4,5-Tetrahydrodipicolinate <=> (2S,4S)-4-Hydroxy-2,3,4,5-tetrahydrodipicolinate. 2,3,4,5-Tetrahydrodipicolinate + NADP+ + H2O <=> (2S,4S)-4-Hydroxy-2,3,4,5-tetrahydrodipicolinate + NADPH + H+ (R04199, EC 1.17.1.8). Catalysed by 4-hydroxy-tetrahydrodipicolinate reductase: dapB.
  N-Succinyl-LL-2,6-diaminoheptanedioate <=> N-Succinyl-2-L-amino-6-oxoheptanedioate. N-Succinyl-LL-2,6-diaminoheptanedioate + 2-Oxoglutarate <=> N-Succinyl-2-L-amino-6-oxoheptanedioate + L-Glutamate (R04475, EC 2.6.1.17). Catalysed by acetylornithine/N-succinyldiaminopimelate aminotransferase: argD_2 (NG74_01133).
  3-Sulfocatechol <=> 2-Hydroxymuconate. 3-Sulfocatechol + Oxygen + H2O <=> 2-Hydroxymuconate + Sulfite (R07795, EC 1.13.11.2). Catalysed by catechol 2,3-dioxygenase: catE.
  Parathion <=> Paraoxon. Parathion + [Reduced NADPH---hemoprotein reductase] + Oxygen <=> Paraoxon + [Oxidized NADPH---hemoprotein reductase] + Sulfur + H2O (R05259, EC 1.14.14.1). Catalysed by cytochrome P450 / NADPH-cytochrome P450 reductase: NG74_00734, cypE (NG74_02548).
  Chloroacetaldehyde <=> Chloroacetic acid. Chloroacetaldehyde + NAD+ + H2O <=> Chloroacetic acid + NADH + H+ (R05286, EC 1.2.1.3). Catalysed by aldehyde dehydrogenase (NAD+): feaB, alkH_1, alkH_2.
  Chloroacetic acid <=> Glycolate. Chloroacetic acid + H2O <=> Glycolate + Hydrochloric acid (R05287, EC 3.8.1.2). Catalysed by 2-haloacid dehalogenase: yfnB (NG74_00229).
  trans-3-Chloro-2-propene-1-ol <=> trans-3-Chloroallyl aldehyde. trans-3-Chloro-2-propene-1-ol + NAD+ <=> trans-3-Chloroallyl aldehyde + NADH + H+ (R05233, EC 1.1.1.1). Catalysed by S-(hydroxymethyl)glutathione dehydrogenase / alcohol dehydrogenase: fdhA, fdm; alcohol dehydrogenase, propanol-preferring: adh_1.
  trans-3-Chloroallyl aldehyde <=> trans-3-Chloroacrylic acid. trans-3-Chloroallyl aldehyde + H2O <=> trans-3-Chloroacrylic acid + 2 H+ (R05237, EC 1.2.1.3). Catalysed by aldehyde dehydrogenase (NAD+): feaB, alkH_1, alkH_2.
  cis-3-Chloro-2-propene-1-ol <=> cis-3-Chloroallyl aldehyde. cis-3-Chloro-2-propene-1-ol + NAD+ <=> cis-3-Chloroallyl aldehyde + NADH + H+ (R05234, EC 1.1.1.1). Catalysed by S-(hydroxymethyl)glutathione dehydrogenase / alcohol dehydrogenase: fdhA, fdm; alcohol dehydrogenase, propanol-preferring: adh_1.
  cis-3-Chloroallyl aldehyde <=> cis-3-Chloroacrylic acid. cis-3-Chloroallyl aldehyde + H2O <=> cis-3-Chloroacrylic acid + 2 H+ (R05238, EC 1.2.1.3). Catalysed by aldehyde dehydrogenase (NAD+): feaB, alkH_1, alkH_2.
  3-Vinylcatechol <=> 2-Hydroxy-6-oxoocta-2,4,7-trienoate. 3-Vinylcatechol + Oxygen <=> 2-Hydroxy-6-oxoocta-2,4,7-trienoate (R05404, EC 1.13.11.2). Catalysed by catechol 2,3-dioxygenase: catE.
  Benzoylacetyl-CoA <=> Benzoyl-CoA. Benzoylacetyl-CoA + CoA <=> Benzoyl-CoA + Acetyl-CoA (R05506, EC 2.3.1.16). Catalysed by acetyl-CoA acyltransferase: fadA.
  4-Chlorocatechol <=> 5-Chloro-2-hydroxymuconic semialdehyde. 4-Chlorocatechol + Oxygen <=> 5-Chloro-2-hydroxymuconic semialdehyde (R05406, EC 1.13.11.2). Catalysed by catechol 2,3-dioxygenase: catE.
  D-Mannonate <=> 2-Dehydro-3-deoxy-D-gluconate. D-Mannonate <=> 2-Dehydro-3-deoxy-D-gluconate + H2O (R05606, EC 4.2.1.8). Catalysed by mannonate dehydratase: uxuA (NG74_01876).
  1-Hydroxymethylnaphthalene <=> 1-Naphthaldehyde. 1-Hydroxymethylnaphthalene + NAD+ <=> 1-Naphthaldehyde + NADH + H+ (R06917, EC 1.1.1.1). Catalysed by S-(hydroxymethyl)glutathione dehydrogenase / alcohol dehydrogenase: fdhA, fdm; alcohol dehydrogenase, propanol-preferring: adh_1.
  (2-Naphthyl)methanol <=> 2-Naphthaldehyde. (2-Naphthyl)methanol + NAD+ <=> 2-Naphthaldehyde + NADH + H+ (R06927, EC 1.1.1.1). Catalysed by S-(hydroxymethyl)glutathione dehydrogenase / alcohol dehydrogenase: fdhA, fdm; alcohol dehydrogenase, propanol-preferring: adh_1.
  3-Hydroxy-5-oxohexanoate <=> 3-Hydroxy-5-oxohexanoyl-CoA. 3-Hydroxy-5-oxohexanoate + Acetyl-CoA <=> 3-Hydroxy-5-oxohexanoyl-CoA + Acetate (R07832, EC 2.8.3.8). Catalysed by acetate CoA/acetoacetate CoA-transferase alpha subunit: atoD (NG74_02035); acetate CoA/acetoacetate CoA-transferase beta subunit: scoB_2 (NG74_02034).
  1D-chiro-Inositol <=> 1-Keto-D-chiro-inositol. 1D-chiro-Inositol + NAD+ <=> 1-Keto-D-chiro-inositol + NADH + H+ (R09951, EC 1.1.1.369). Catalysed by myo-inositol 2-dehydrogenase / D-chiro-inositol 1-dehydrogenase: iolG.
  1-Keto-D-chiro-inositol <=> 2,4,6/3,5-Pentahydroxycyclohexanone (R09952, EC 5.3.99.11). Catalysed by 2-keto-myo-inositol isomerase: iolI (NG74_03844).
  scyllo-Inositol <=> 2,4,6/3,5-Pentahydroxycyclohexanone. scyllo-Inositol + NAD+ <=> 2,4,6/3,5-Pentahydroxycyclohexanone + NADH + H+ (R09953, EC 1.1.1.370). Catalysed by scyllo-inositol 2-dehydrogenase (NAD+): idhA (NG74_01107).
  scyllo-Inositol <=> 2,4,6/3,5-Pentahydroxycyclohexanone. scyllo-Inositol + NADP+ <=> 2,4,6/3,5-Pentahydroxycyclohexanone + NADPH + H+ (R09954, EC 1.1.1.371, 1.1.1.-). Catalysed by scyllo-inositol 2-dehydrogenase (NADP+): yvaA (NG74_03240); scyllo-inositol 2-dehydrogenase (NADP+): afr (NG74_02972).
  Methanesulfonic acid <=> Sulfite. Methanesulfonic acid + Reduced FMN + Oxygen <=> FMN + Sulfite + H2O + Formaldehyde (R10206, EC 1.14.14.34, 1.14.14.5). Catalysed by alkanesulfonate monooxygenase: ssuD (NG74_00919).
  3,24-Dioxocholest-4-en-26-oyl-CoA <=> 3-Oxochol-4-en-24-oyl-CoA. 3,24-Dioxocholest-4-en-26-oyl-CoA + CoA <=> 3-Oxochol-4-en-24-oyl-CoA + Propanoyl-CoA (R13467, EC 2.3.1.16). Catalysed by acetyl-CoA acyltransferase: fadA.
  3,22-Dioxochol-4-en-24-oyl-CoA <=> 3-Oxopregnene-20-carboxyl-CoA. 3,22-Dioxochol-4-en-24-oyl-CoA + CoA <=> 3-Oxopregnene-20-carboxyl-CoA + Acetyl-CoA (R13471, EC 2.3.1.16). Catalysed by acetyl-CoA acyltransferase: fadA.
  3-[(3aS,4S,5R,7aS)-5-Hydroxy-7a-methyl-1-oxooctahydro-1H-inden-4-yl]-3-oxopropanoyl-CoA <=> (3aS,4S,5R,7aS)-5-Hydroxy-7a-methyl-1-oxooctahydro-1H-indene-4-carboxyl-CoA + Acetyl-CoA. 3-[(3aS,4S,5R,7aS)-5-Hydroxy-7a-methyl-1-oxooctahydro-1H-inden-4-yl]-3-oxopropanoyl-CoA + CoA <=> (3aS,4S,5R,7aS)-5-Hydroxy-7a-methyl-1-oxooctahydro-1H-indene-4-carboxyl-CoA + Acetyl-CoA (R13479, EC 2.3.1.16). Catalysed by acetyl-CoA acyltransferase: fadA.
  9-Carboxy-6-methyl-3,7-dioxononanoyl-CoA <=> 7-Carboxy-4-methyl-5-oxoheptanoyl-CoA. 9-Carboxy-6-methyl-3,7-dioxononanoyl-CoA + CoA <=> 7-Carboxy-4-methyl-5-oxoheptanoyl-CoA + Acetyl-CoA (R13483, EC 2.3.1.16). Catalysed by acetyl-CoA acyltransferase: fadA.

Modules complete in this genome
  Formaldehyde assimilation, ribulose monophosphate pathway (M00345)
  Pentose phosphate pathway (Pentose phosphate cycle) (M00004)
  Pentose phosphate pathway, oxidative phase, glucose-6P => ribulose-5P (M00006)
  Pentose phosphate pathway, non-oxidative phase, fructose-6P => ribose-5P (M00007)
  Assimilatory sulfate reduction, sulfate => H2S (M00176)
  Assimilatory nitrate reduction, nitrate => ammonia (M00531)
  Galacturonate degradation, bacteria, galacturonate => pyruvate + glyceraldehyde-3P (M00631)
  Phosphate acetyltransferase-acetate kinase pathway, acetyl-CoA => acetate (M00579)
  Methylcitrate cycle (M00982)

Related pathways
  Glycolysis / Gluconeogenesis; Citrate cycle (TCA cycle); Pentose phosphate pathway; Fructose and mannose metabolism; Ascorbate and aldarate metabolism; Purine metabolism; Glycine, serine and threonine metabolism; Lysine biosynthesis; Lysine degradation; Tyrosine metabolism; Phenylalanine metabolism; Chlorocyclohexane and chlorobenzene degradation; Benzoate degradation; Inositol phosphate metabolism; Pyruvate metabolism; Xylene degradation; Chloroalkane and chloroalkene degradation; Naphthalene degradation; Aminobenzoate degradation; Glyoxylate and dicarboxylate metabolism; Methane metabolism; Carbon fixation by Calvin cycle; Other carbon fixation pathways; Vitamin B6 metabolism; Nicotinate and nicotinamide metabolism; Pinene, camphor and geraniol degradation; Nitrogen metabolism; Sulfur metabolism
